A KEGG organism pathway
Organism: Geobacillus sp. LC300 (Prokaryotes > Bacteria > Bacilli > Geobacillus)
Genes are placed on KEGG's reference pathway by orthology. The organism may not use every step.
Only part of this genome's gene assignments is listed here.

Reactions
* Sulfur-carrier protein => Adenylyl-[sulfur-carrier protein]. Sulfur-carrier protein + ATP <=> Adenylyl-[sulfur-carrier protein] + Diphosphate (R07459, EC 2.7.7.73). Catalysed by sulfur carrier protein ThiS adenylyltransferase: IB49_13405.
* 1-Deoxy-D-xylulose 5-phosphate + Iminoglycine + Thiocarboxy-[sulfur-carrier protein] => 2-[(2R,5Z)-2-Carboxy-4-methylthiazol-5(2H)-ylidene]ethyl phosphate. 1-Deoxy-D-xylulose 5-phosphate + Iminoglycine + Thiocarboxy-[sulfur-carrier protein] <=> 2-[(2R,5Z)-2-Carboxy-4-methylthiazol-5(2H)-ylidene]ethyl phosphate + Sulfur-carrier protein + 2 H2O (R10247, EC 2.8.1.10). Catalysed by thiazole synthase: IB49_13400.
* 2-[(2R,5Z)-2-Carboxy-4-methylthiazol-5(2H)-ylidene]ethyl phosphate <=> 2-(2-Carboxy-4-methylthiazol-5-yl)ethyl phosphate (R09977, EC 5.3.99.10). Catalysed by thiazole tautomerase (transcriptional regulator TenI): IB49_13385.
* Thiamin monophosphate => Thiamine. Thiamin monophosphate + H2O <=> Thiamine + Orthophosphate (R02135, EC 3.1.3.100). Catalysed by ribosome biogenesis GTPase / thiamine phosphate phosphatase: IB49_16115.
* Thiamine => Thiamin diphosphate. ATP + Thiamine <=> AMP + Thiamin diphosphate (R00619, EC 2.7.6.2). Catalysed by thiamine pyrophosphokinase: IB49_16125.
* 5-(2-Hydroxyethyl)-4-methylthiazole => 4-Methyl-5-(2-phosphooxyethyl)thiazole. ATP + 5-(2-Hydroxyethyl)-4-methylthiazole <=> ADP + 4-Methyl-5-(2-phosphooxyethyl)thiazole (R04448, EC 2.7.1.50). Catalysed by hydroxyethylthiazole kinase: IB49_17895.
* Thiamin diphosphate => Thiamin monophosphate. Thiamin diphosphate + H2O <=> Thiamin monophosphate + Orthophosphate (R00615, EC 3.6.1.-). Catalysed by ribosome biogenesis GTPase / thiamine phosphate phosphatase: IB49_16115.
* Thiamin diphosphate => Thiamin triphosphate. Thiamin diphosphate + ADP <=> Thiamin triphosphate + AMP (R11319, EC 2.7.4.3). Catalysed by adenylate kinase: IB49_10930.
* Thiamine => 4-Amino-5-hydroxymethyl-2-methylpyrimidine + 5-(2-Hydroxyethyl)-4-methylthiazole. Thiamine + H2O <=> 4-Amino-5-hydroxymethyl-2-methylpyrimidine + 5-(2-Hydroxyethyl)-4-methylthiazole + H+ (R02133, EC 3.5.99.2). Catalysed by thiaminase (transcriptional activator TenA): IB49_13365.
* 4-Amino-5-aminomethyl-2-methylpyrimidine => 4-Amino-5-hydroxymethyl-2-methylpyrimidine. 4-Amino-5-aminomethyl-2-methylpyrimidine + H2O <=> 4-Amino-5-hydroxymethyl-2-methylpyrimidine + Ammonia (R09993, EC 3.5.99.2). Catalysed by thiaminase (transcriptional activator TenA): IB49_13365.
* D-Glyceraldehyde 3-phosphate + Pyruvate => 1-Deoxy-D-xylulose 5-phosphate. Pyruvate + D-Glyceraldehyde 3-phosphate <=> 1-Deoxy-D-xylulose 5-phosphate + CO2 (R05636, EC 2.2.1.7). Catalysed by 1-deoxy-D-xylulose-5-phosphate synthase: IB49_03750.
* [Enzyme]-cysteine + L-Cysteine => [Enzyme]-S-sulfanylcysteine. [Enzyme]-cysteine + L-Cysteine <=> [Enzyme]-S-sulfanylcysteine + L-Alanine (R07460, EC 2.8.1.7). Catalysed by cysteine desulfurase: IB49_04685, IB49_04870, IB49_05840.

The pathway described above: Thiamine metabolism - Geobacillus sp. LC300
KEGG pathway gel00730
Class: Metabolism > Metabolism of cofactors and vitamins
